Nucleotide metabolism - Rhodoferax sediminis CHu59-6-5
KEGG pathway rhf01232
Organism: Rhodoferax sediminis CHu59-6-5 (Prokaryotes > Bacteria > Betaproteobacteria > Rhodoferax)
Derived from the reference map by orthology, which does not show that the pathway is active here.
Class: Pathway map

## Deoxyribonucleotide biosynthesis, ADP/GDP/CDP/UDP => dATP/dGTP/dCTP/dUTP (module M00053, complete in this genome)
1. ADP => dADP. dADP + Thioredoxin disulfide + H2O <=> Thioredoxin + ADP (R02017, EC 1.17.4.1). Catalysed by ribonucleoside-diphosphate reductase alpha chain: EUB48_08365, EUB48_18225; ribonucleoside-diphosphate reductase beta chain: EUB48_18230.
2. dADP <=> dATP. ATP + dADP <=> ADP + dATP (R01137, EC 2.7.4.6). Catalysed by nucleoside-diphosphate kinase: EUB48_11425.
3. New starting compound: GDP => dGDP. dGDP + Thioredoxin disulfide + H2O <=> GDP + Thioredoxin (R02019, EC 1.17.4.1). Catalysed by ribonucleoside-diphosphate reductase alpha chain: EUB48_08365, EUB48_18225; ribonucleoside-diphosphate reductase beta chain: EUB48_18230.
4. dGDP <=> dGTP. ATP + dGDP <=> ADP + dGTP (R01857, EC 2.7.4.6). Catalysed by nucleoside-diphosphate kinase: EUB48_11425.
5. New starting compound: CDP => dCDP. dCDP + Thioredoxin disulfide + H2O <=> Thioredoxin + CDP (R02024, EC 1.17.4.1). Catalysed by ribonucleoside-diphosphate reductase alpha chain: EUB48_08365, EUB48_18225; ribonucleoside-diphosphate reductase beta chain: EUB48_18230.
6. dCDP <=> dCTP. ATP + dCDP <=> ADP + dCTP (R02326, EC 2.7.4.6). Catalysed by nucleoside-diphosphate kinase: EUB48_11425.
7. New starting compound: UDP <=> dUDP. dUDP + Thioredoxin disulfide + H2O <=> Thioredoxin + UDP (R02018, EC 1.17.4.1). Catalysed by ribonucleoside-diphosphate reductase alpha chain: EUB48_08365, EUB48_18225; ribonucleoside-diphosphate reductase beta chain: EUB48_18230.
8. dUDP <=> dUTP. ATP + dUDP <=> ADP + dUTP (R02331, EC 2.7.4.6). Catalysed by nucleoside-diphosphate kinase: EUB48_11425.

## Pyrimidine deoxyribonucleotide biosynthesis, UDP => dTTP (module M00938, complete in this genome)
1. UDP <=> dUDP. Reaction R02018 (EUB48_08365, EUB48_18225, EUB48_18230), as in step 7 of module M00053.
2. dUDP <=> dUTP. Reaction R02331 (EUB48_11425), as in step 8 of module M00053.
3. dUTP => dUMP. dUTP + H2O <=> dUMP + Diphosphate (R02100, EC 3.6.1.23). Catalysed by dUTP diphosphatase: EUB48_13590.
4. dUMP => dTMP. dUMP + 5,10-Methylenetetrahydrofolate <=> Dihydrofolate + dTMP (R02101, EC 2.1.1.45). Catalysed by thymidylate synthase: EUB48_06925.
5. dTMP => dTDP. ATP + dTMP <=> ADP + dTDP (R02094, EC 2.7.4.9). Catalysed by dTMP kinase: EUB48_10375.
6. dTDP <=> dTTP. ATP + dTDP <=> ADP + dTTP (R02093, EC 2.7.4.6). Catalysed by nucleoside-diphosphate kinase: EUB48_11425.

## Guanine ribonucleotide biosynthesis, IMP => GDP,GTP (module M00050, complete in this genome)
1. IMP => Xanthosine 5'-phosphate. IMP + NAD+ + H2O <=> Xanthosine 5'-phosphate + NADH + H+ (R01130, EC 1.1.1.205). Catalysed by IMP dehydrogenase: guaB (EUB48_10265).
2. Xanthosine 5'-phosphate => GMP. ATP + Xanthosine 5'-phosphate + Ammonia <=> AMP + Diphosphate + GMP (R01230, EC 6.3.5.2). Catalysed by GMP synthase (glutamine-hydrolysing): guaA (EUB48_10270). Alternatively: ATP + Xanthosine 5'-phosphate + L-Glutamine + H2O <=> AMP + Diphosphate + GMP + L-Glutamate (R01231, EC 6.3.5.2). Catalysed by GMP synthase (glutamine-hydrolysing): guaA.
3. GMP <=> GDP. ATP + GMP <=> ADP + GDP (R00332, EC 2.7.4.8). Catalysed by guanylate kinase: EUB48_06170.
4. GDP <=> GTP. ATP + GDP <=> ADP + GTP (R00330, EC 2.7.4.6). Catalysed by nucleoside-diphosphate kinase: EUB48_11425.

## Pyrimidine ribonucleotide biosynthesis, UMP => UDP/UTP,CDP/CTP (module M00052, complete in this genome)
1. UMP <=> UDP. ATP + UMP <=> ADP + UDP (R00158, EC 2.7.4.22). Catalysed by uridylate kinase: EUB48_09245.
2. UDP <=> UTP. ATP + UDP <=> ADP + UTP (R00156, EC 2.7.4.6). Catalysed by nucleoside-diphosphate kinase: EUB48_11425.
3. UTP => CTP. ATP + UTP + Ammonia <=> ADP + Orthophosphate + CTP (R00571, EC 6.3.4.2). Catalysed by CTP synthase: EUB48_13600. Alternatively: ATP + UTP + L-Glutamine + H2O <=> ADP + Orthophosphate + CTP + L-Glutamate (R00573, EC 6.3.4.2). Catalysed by CTP synthase: EUB48_13600.
4. CTP <=> CDP. ATP + CDP <=> ADP + CTP (R00570, EC 2.7.4.6). Catalysed by nucleoside-diphosphate kinase: EUB48_11425.

## Adenine ribonucleotide degradation, AMP => Urate (module M00958, complete in this genome)
1. AMP => IMP. Reaction R00181. No gene is listed for this step.
2. IMP => Inosine. IMP + H2O <=> Inosine + Orthophosphate (R01126, EC 3.1.3.5). Catalysed by 5'-nucleotidase: EUB48_02750; 5'/3'-nucleotidase: surE (EUB48_12505).
3. From the substrate of step 1: AMP => Adenosine. AMP + H2O <=> Adenosine + Orthophosphate (R00183, EC 3.1.3.5). Catalysed by 5'-nucleotidase: EUB48_02750; 5'/3'-nucleotidase: surE.
4. Adenosine => Inosine. Adenosine + H2O <=> Inosine + Ammonia (R01560, EC 3.5.4.4). Catalysed by purine-nucleoside/S-methyl-5'-thioadenosine phosphorylase / adenosine deaminase: pgeF (EUB48_11950).
5. Inosine <=> Hypoxanthine. Inosine + Orthophosphate <=> Hypoxanthine + alpha-D-Ribose 1-phosphate (R01863, EC 2.4.2.1). Catalysed by purine-nucleoside/S-methyl-5'-thioadenosine phosphorylase / adenosine deaminase: pgeF; purine/pyrimidine-nucleoside phosphorylase: EUB48_16840.
6. Hypoxanthine => Xanthine. Hypoxanthine + NAD+ + H2O <=> Xanthine + NADH + H+ (R01768, EC 1.17.1.4). Catalysed by xanthine dehydrogenase YagR molybdenum-binding subunit: EUB48_08535; xanthine dehydrogenase YagS FAD-binding subunit: EUB48_08540; xanthine dehydrogenase small subunit: xdhA (EUB48_07010); xanthine dehydrogenase large subunit: xdhB (EUB48_07005); xanthine dehydrogenase YagT iron-sulfur-binding subunit: EUB48_08530.
7. Xanthine => Urate. Xanthine + NAD+ + H2O <=> Urate + NADH + H+ (R02103, EC 1.17.1.4). Catalysed by xanthine dehydrogenase YagR molybdenum-binding subunit: EUB48_08535; xanthine dehydrogenase YagS FAD-binding subunit: EUB48_08540; xanthine dehydrogenase small subunit: xdhA; xanthine dehydrogenase large subunit: xdhB; xanthine dehydrogenase YagT iron-sulfur-binding subunit: EUB48_08530.

## Adenine ribonucleotide biosynthesis, IMP => ADP,ATP (module M00049, complete in this genome)
1. IMP => N6-(1,2-Dicarboxyethyl)-AMP. GTP + IMP + L-Aspartate <=> GDP + Orthophosphate + N6-(1,2-Dicarboxyethyl)-AMP (R01135, EC 6.3.4.4). Catalysed by adenylosuccinate synthase: EUB48_11350.
2. N6-(1,2-Dicarboxyethyl)-AMP => AMP. N6-(1,2-Dicarboxyethyl)-AMP <=> Fumarate + AMP (R01083, EC 4.3.2.2). Catalysed by adenylosuccinate lyase: EUB48_00675.
3. AMP <=> ADP. ATP + AMP <=> 2 ADP (R00127, EC 2.7.4.3). Catalysed by adenylate kinase: EUB48_11000.
4. ADP <=> ATP. ATP + NDP <=> ADP + Nucleoside triphosphate (R00331, EC 2.7.4.6). Catalysed by nucleoside-diphosphate kinase: EUB48_11425.

## Guanine ribonucleotide degradation, GMP => Urate (module M00959, complete in this genome)
1. GMP => Guanosine. GMP + H2O <=> Guanosine + Orthophosphate (R01227, EC 3.1.3.5). Catalysed by 5'-nucleotidase: EUB48_02750; 5'/3'-nucleotidase: surE.
2. Guanosine <=> Guanine. Guanosine + Orthophosphate <=> Guanine + alpha-D-Ribose 1-phosphate (R02147, EC 2.4.2.1). Catalysed by purine-nucleoside/S-methyl-5'-thioadenosine phosphorylase / adenosine deaminase: pgeF; purine/pyrimidine-nucleoside phosphorylase: EUB48_16840.
3. Guanine => Xanthine. Guanine + H2O <=> Xanthine + Ammonia (R01676, EC 3.5.4.3). Catalysed by guanine deaminase: guaD (EUB48_17100).
4. Xanthine => Urate. Reaction R02103 (EUB48_08535, EUB48_08540, xdhA, xdhB, EUB48_08530), as in step 7 of module M00958.

## Further reactions
AMP => Adenine. AMP + H2O <=> Adenine + D-Ribose 5-phosphate (R00182, EC 3.2.2.4). Catalysed by AMP nucleosidase: EUB48_19150.
Adenine <=> AMP. AMP + Diphosphate <=> Adenine + 5-Phospho-alpha-D-ribose 1-diphosphate (R00190, EC 2.4.2.7). Catalysed by adenine phosphoribosyltransferase: EUB48_00045.
Adenine => Hypoxanthine. Adenine + H2O <=> Hypoxanthine + Ammonia (R01244, EC 3.5.4.2). Catalysed by adenine deaminase: EUB48_17110.
GMP => IMP. IMP + Ammonia + NADP+ <=> GMP + NADPH + H+ (R01134, EC 1.7.1.7). Catalysed by GMP reductase: EUB48_06450.
dGTP => Deoxyguanosine. dGTP + H2O <=> Deoxyguanosine + Triphosphate (R01856, EC 3.1.5.1). Catalysed by dGTPase: EUB48_03825.
dGMP => Deoxyguanosine. dGMP + H2O <=> Deoxyguanosine + Orthophosphate (R01968, EC 3.1.3.5). Catalysed by 5'-nucleotidase: EUB48_02750; 5'/3'-nucleotidase: surE.
dGMP <=> dGDP. ATP + dGMP <=> ADP + dGDP (R02090, EC 2.7.4.8). Catalysed by guanylate kinase: EUB48_06170.
Uracil => UMP. UMP + Diphosphate <=> Uracil + 5-Phospho-alpha-D-ribose 1-diphosphate (R00966, EC 2.4.2.9). Catalysed by uracil phosphoribosyltransferase: EUB48_10880; pyrimidine operon attenuation protein / uracil phosphoribosyltransferase: pyrR (EUB48_18015).
UMP => Uridine. UMP + H2O <=> Uridine + Orthophosphate (R00963, EC 3.1.3.5). Catalysed by 5'-nucleotidase: EUB48_02750; 5'/3'-nucleotidase: surE.
Uridine <=> Uracil. Uridine + Orthophosphate <=> Uracil + alpha-D-Ribose 1-phosphate (R01876, EC 2.4.2.2). Catalysed by purine/pyrimidine-nucleoside phosphorylase: EUB48_16840.
CMP => Cytidine. CMP + H2O <=> Cytidine + Orthophosphate (R00511, EC 3.1.3.5). Catalysed by 5'-nucleotidase: EUB48_02750; 5'/3'-nucleotidase: surE.
Cytidine <=> Cytosine. Cytidine + Orthophosphate <=> Cytosine + alpha-D-Ribose 1-phosphate (R02296, EC 2.4.2.2). Catalysed by purine/pyrimidine-nucleoside phosphorylase: EUB48_16840.
dUMP => dUDP. ATP + dUMP <=> ADP + dUDP (R02098, EC 2.7.4.9). Catalysed by dTMP kinase: EUB48_10375.
dUMP => Deoxyuridine. dUMP + H2O <=> Deoxyuridine + Orthophosphate (R02102, EC 3.1.3.5). Catalysed by 5'-nucleotidase: EUB48_02750; 5'/3'-nucleotidase: surE.
dCMP => Deoxycytidine. dCMP + H2O <=> Deoxycytidine + Orthophosphate (R01664, EC 3.1.3.5). Catalysed by 5'-nucleotidase: EUB48_02750; 5'/3'-nucleotidase: surE.
dCTP => dUTP. dCTP + H2O <=> dUTP + Ammonia (R02325, EC 3.5.4.13). Catalysed by dCTP deaminase: EUB48_17095.
dTMP => Thymidine. dTMP + H2O <=> Thymidine + Orthophosphate (R01569, EC 3.1.3.5). Catalysed by 5'-nucleotidase: EUB48_02750; 5'/3'-nucleotidase: surE.
Thymidine <=> Thymine. Thymidine + Orthophosphate <=> Thymine + 2-Deoxy-D-ribose 1-phosphate (R01570, EC 2.4.2.2, 2.4.2.4). Catalysed by thymidine phosphorylase: EUB48_12640; purine/pyrimidine-nucleoside phosphorylase: EUB48_16840.
dTTP => dTMP. dTTP + H2O <=> dTMP + Diphosphate (R11323, EC 3.6.1.-). Catalysed by nucleoside triphosphate pyrophosphatase: EUB48_10825.
Adenosine <=> AMP. ATP + Adenosine <=> ADP + AMP (R00185, EC 2.7.1.20). Catalysed by adenosine kinase: EUB48_18240.
Adenosine <=> Adenine. Adenosine + Orthophosphate <=> Adenine + alpha-D-Ribose 1-phosphate (R01561, EC 2.4.2.1). Catalysed by purine-nucleoside/S-methyl-5'-thioadenosine phosphorylase / adenosine deaminase: pgeF; purine/pyrimidine-nucleoside phosphorylase: EUB48_16840.
Xanthosine 5'-phosphate => Xanthosine. Xanthosine 5'-phosphate + H2O <=> Xanthosine + Orthophosphate (R02719, EC 3.1.3.5). Catalysed by 5'-nucleotidase: EUB48_02750; 5'/3'-nucleotidase: surE.
Xanthosine <=> Xanthine. Xanthosine + Orthophosphate <=> Xanthine + alpha-D-Ribose 1-phosphate (R02297, EC 2.4.2.1). Catalysed by purine/pyrimidine-nucleoside phosphorylase: EUB48_16840.
UTP => UMP. UTP + H2O <=> UMP + Diphosphate (R00662, EC 3.6.1.-). Catalysed by nucleoside triphosphate pyrophosphatase: EUB48_10825; UTP pyrophosphatase: EUB48_17405.
CTP => CMP. CTP + H2O <=> CMP + Diphosphate (R00515, EC 3.6.1.-). Catalysed by nucleoside triphosphate pyrophosphatase: EUB48_10825.
XTP => Xanthosine 5'-phosphate. XTP + H2O <=> Xanthosine 5'-phosphate + Diphosphate (R02720, EC 3.6.1.66). Catalysed by XTP/dITP diphosphohydrolase: rdgB (EUB48_06195).
dIDP <=> dITP. ATP + dIDP <=> ADP + dITP (R03530, EC 2.7.4.6). Catalysed by nucleoside-diphosphate kinase: EUB48_11425.
dITP => 2'-Deoxyinosine 5'-phosphate. dITP + H2O <=> 2'-Deoxyinosine 5'-phosphate + Diphosphate (R03531, EC 3.6.1.66). Catalysed by XTP/dITP diphosphohydrolase: rdgB.
2'-Deoxyinosine 5'-phosphate => Deoxyinosine. 2'-Deoxyinosine 5'-phosphate + H2O <=> Deoxyinosine + Orthophosphate (R12958, EC 3.1.3.5). Catalysed by 5'-nucleotidase: EUB48_02750; 5'/3'-nucleotidase: surE.
IDP <=> ITP. ATP + IDP <=> ADP + ITP (R00722, EC 2.7.4.6). Catalysed by nucleoside-diphosphate kinase: EUB48_11425.
dAMP <=> dADP. ATP + dAMP <=> ADP + dADP (R01547, EC 2.7.4.3). Catalysed by adenylate kinase: EUB48_11000.
dAMP => Deoxyadenosine. dAMP + H2O <=> Deoxyadenosine + Orthophosphate (R02088, EC 3.1.3.5). Catalysed by 5'-nucleotidase: EUB48_02750; 5'/3'-nucleotidase: surE.

## Modules complete in this genome
Adenine ribonucleotide biosynthesis, IMP => ADP,ATP (M00049)
Guanine ribonucleotide biosynthesis, IMP => GDP,GTP (M00050)
Pyrimidine ribonucleotide biosynthesis, UMP => UDP/UTP,CDP/CTP (M00052)
Deoxyribonucleotide biosynthesis, ADP/GDP/CDP/UDP => dATP/dGTP/dCTP/dUTP (M00053)
Pyrimidine deoxyribonucleotide biosynthesis, UDP => dTTP (M00938)
Guanine ribonucleotide degradation, GMP => Urate (M00959)
Adenine ribonucleotide degradation, AMP => Urate (M00958)
